AA7 (Toepfer-Lab/C7-maize-syncom): Alternate Carbon and Nitrogen source, D Amino acids Metabolism
Organism: an organism or community that the file does not name
8 reactions and 4 genes.
The model file names no subsystems; reactions are grouped by the subsystem or pathway that their identifiers have in BiGG, VMH, KEGG or MetaCyc, so a group may be only a fragment of its pathway.

- FAD + H2O + D Valine => 3-Methyl-2-oxobutanoate + FADH2 + Ammonium in the cytosol. D Amino acid dehydrogenase  val D, encoded by WP_079227193.1 or WP_079229093.1 or WP_079230339.1.
- FAD + H2O + D-Arginine => FADH2 + Ammonium + 2-Oxoarginine in the cytosol. D Amino acid dehydrogenase  arg D, encoded by WP_079227193.1 or WP_079229093.1 or WP_079230339.1.
- FAD + H2O + D-Methionine => FADH2 + Ammonium + 2-keto-4-methylthiobutyrate in the cytosol. D Amino acid dehydrogenase  D met, encoded by WP_079227193.1 or WP_079229093.1 or WP_079230339.1.
- FAD + H2O + D-Ornithine => FADH2 + Ammonium + 5-Amino-2-oxopentanoate in the cytosol. D Amino acid dehydrogenase  orn D, encoded by WP_079227193.1 or WP_079229093.1 or WP_079230339.1.
- FAD + D-Proline => FADH2 + H+ + 1-Pyrroline-2-carboxylate in the cytosol. D Amino acid dehydrogenase  pro D, encoded by WP_079227193.1 or WP_079229093.1 or WP_079230339.1.
- 1-Pyrroline-2-carboxylate + 2 H+ + NADPH => NADP+ + L-Proline in the cytosol. Delta1 piperideine 2 carboxylate reductase, encoded by WP_079228361.1.
- FAD + H2O + D-Serine => FADH2 + Hydroxypyruvate + Ammonium in the cytosol. D Amino acid dehydrogenase  ser D, encoded by WP_079229093.1 or WP_079230339.1.
- L-Cysteine <=> D-Cysteine in the cytosol. Cysteine racemase, no gene assigned.

Genes: WP_079228361.1, WP_079227193.1, WP_079229093.1, WP_079230339.1